Glycolysis / Gluconeogenesis in Bifidobacterium reuteri
Subsystem of 983706.0 (lanl/friendlyNets), a genome-scale metabolic model of Bifidobacterium reuteri. It holds 12 reactions and 16 genes.
The model file names no subsystems; reactions are grouped by the subsystem or pathway that their identifiers have in BiGG, VMH, KEGG or MetaCyc, so a group may be only a fragment of its pathway.

1. D-Glyceraldehyde-3-phosphate:NAD+ oxidoreductase(phosphorylating) (rxn00781_c0), EC 1.2.1.12, 1.2.1.59
   NAD + Phosphate + Glyceraldehyde3-phosphate ⇌ 1,3-Bisphospho-D-glycerate + NADH + H+  (cytosol)
   Genes: WP_150335659.1

2. ATP:3-phospho-D-glycerate 1-phosphotransferase (rxn01100_c0), EC 2.7.2.3
   ATP + 3-Phosphoglycerate ⇌ ADP + 1,3-Bisphospho-D-glycerate  (cytosol)
   Genes: WP_150335258.1

3. beta-D-Glucose 6-phosphate ketol-isomerase (rxn02380_c0), EC 5.3.1.9
   beta-D-Glucose 6-phosphate ⇌ D-fructose-6-phosphate  (cytosol)
   Genes: WP_150335399.1

4. (S)-Lactate:NAD+ oxidoreductase (rxn00499_c0), EC 1.1.1.27
   NAD + L-Lactate ⇌ NADH + Pyruvate + H+  (cytosol)
   Genes: WP_044088764.1 or WP_150335255.1

5. ATP:pyruvate 2-O-phosphotransferase (rxn00148_c0), EC 2.7.1.40
   ATP + Pyruvate → ADP + Phosphoenolpyruvate + H+  (cytosol)
   Genes: WP_044088523.1

6. 2-phospho-D-glycerate hydro-lyase (phosphoenolpyruvate-forming) (rxn00459_c0), EC 4.2.1.11
   2-Phospho-D-glycerate ⇌ H2O + Phosphoenolpyruvate  (cytosol)
   Genes: WP_044088553.1

7. pyruvate:thiamin diphosphate acetaldehydetransferase (decarboxylating) (rxn00011_c0), EC 1.2.4.1, 2.2.1.6, 4.1.1.1
   Pyruvate + TPP + H+ → 2-Hydroxyethyl-ThPP + CO2  (cytosol)
   Genes: WP_044089593.1 and (WP_044089592.1 or WP_150335507.1)

8. D-glyceraldehyde-3-phosphate aldose-ketose-isomerase (rxn00747_c0), EC 5.3.1.1
   Glyceraldehyde3-phosphate ⇌ Glycerone-phosphate  (cytosol)
   Genes: WP_150335257.1

9. 2-Phospho-D-glycerate 2,3-phosphomutase (rxn01106_c0), EC 5.4.2.1, 5.4.2.11, 5.4.2.12
   2-Phospho-D-glycerate ⇌ 3-Phosphoglycerate  (cytosol)
   Genes: WP_044088966.1

10. Ethanol:NAD+ oxidoreductase (rxn00543_c0), EC 1.1.1.1, 1.1.1.71
   Ethanol + NAD ⇌ NADH + H+ + Acetaldehyde  (cytosol)
   Genes: WP_150334997.1

11. Acetaldehyde:NAD+ oxidoreductase (rxn00506_c0), EC 1.2.1.3, 1.2.1.5
   H2O + NAD + Acetaldehyde → NADH + Acetate + 2 H+  (cytosol)
   Genes: WP_150335564.1

12. alpha-D-Glucose 1-phosphate 1,6-phosphomutase (rxn00704_c0), EC 5.4.2.2, 5.4.2.5
   Glucose-1-phosphate ⇌ D-glucose-6-phosphate  (cytosol)
   Genes: WP_044088537.1 or WP_044088932.1

Genes: WP_044088523.1, WP_150335659.1, WP_150335564.1, WP_150335399.1, WP_044088764.1, WP_150335255.1, WP_150335257.1, WP_150335258.1, WP_044088966.1, WP_150334997.1, WP_044089593.1, WP_044089592.1, WP_150335507.1, WP_044088553.1, WP_044088537.1, WP_044088932.1